A KEGG organism pathway
Organism: Bacillus subtilis subsp. subtilis OH 131.1 (Prokaryotes > Bacteria > Bacilli > Bacillus)
The steps and any description are KEGG's general ones. This genome's genes are matched to them by orthology.

Reaction sequence 1 (genes listed for only part of it):
1. L-Glutamate => 4-Aminobutanoate. Reaction R00261. No gene is listed for this step.
2. 4-Aminobutanoate <=> Succinate semialdehyde. 4-Aminobutanoate + 2-Oxoglutarate <=> Succinate semialdehyde + L-Glutamate (R01648, EC 2.6.1.19). Catalysed by 4-aminobutyrate aminotransferase / (S)-3-amino-2-methylpropionate transaminase / 5-aminovalerate transaminase: Q433_02320.
3. Succinate semialdehyde => Succinate. Succinate semialdehyde + NAD+ + H2O <=> Succinate + NADH + H+ (R00713, EC 1.2.1.16). Catalysed by succinate-semialdehyde dehydrogenase / glutarate-semialdehyde dehydrogenase: gabD (Q433_02325). Alternatively: Succinate semialdehyde + NADP+ + H2O <=> Succinate + NADPH + H+ (R00714, EC 1.2.1.16, 1.2.1.79). Catalysed by succinate-semialdehyde dehydrogenase / glutarate-semialdehyde dehydrogenase: gabD.

Further reactions:
* L-Glutamate <=> Ammonia + 2-Oxoglutarate. L-Glutamate + NAD+ + H2O <=> 2-Oxoglutarate + Ammonia + NADH + H+ (R00243, EC 1.4.1.2). Catalysed by glutamate dehydrogenase: Q433_12520, Q433_20815.
* L-Glutamate <=> Ammonia + 2-Oxoglutarate. L-Glutamate + NADP+ + H2O <=> 2-Oxoglutarate + Ammonia + NADPH + H+ (R00248, EC 1.4.1.13). Catalysed by glutamate synthase (NADPH) large chain: Q433_10900; glutamate synthase (NADPH) small chain: Q433_10895.
* L-Glutamine + 2-Oxoglutarate => L-Glutamate. 2 L-Glutamate + NADP+ <=> L-Glutamine + 2-Oxoglutarate + NADPH + H+ (R00114, EC 1.4.1.13). Catalysed by glutamate synthase (NADPH) large chain: Q433_10900; glutamate synthase (NADPH) small chain: Q433_10895.
* L-Glutamate => L-Glutamine. ATP + L-Glutamate + Ammonia <=> ADP + Orthophosphate + L-Glutamine (R00253, EC 6.3.1.2). Catalysed by glutamine synthetase: Q433_09935.
* L-Glutamine => Ammonia + L-Glutamate. L-Glutamine + H2O <=> L-Glutamate + Ammonia (R00256, EC 3.5.1.2, 6.3.5.5). Catalysed by glutaminase: Q433_01485, Q433_08490; carbamoyl-phosphate synthase large subunit: Q433_06350, Q433_08905; carbamoyl-phosphate synthase small subunit: Q433_06345, Q433_08900; phosphoribosylformylglycinamidine synthase subunit PurQ / glutaminase: Q433_03670.
* L-Glutamine => Carbamoyl phosphate. 2 ATP + L-Glutamine + HCO3- + H2O <=> 2 ADP + Orthophosphate + L-Glutamate + Carbamoyl phosphate (R00575, EC 6.3.5.5). Catalysed by carbamoyl-phosphate synthase large subunit: Q433_06350, Q433_08905; carbamoyl-phosphate synthase small subunit: Q433_06345, Q433_08900.
* 2-Oxoglutaramate => 2-Oxoglutarate. 2-Oxoglutaramate + H2O <=> 2-Oxoglutarate + Ammonia (R00269, EC 3.5.1.3). Catalysed by omega-amidase: Q433_07760.
* L-Glutamine => D-Glucosamine 6-phosphate. L-Glutamine + D-Fructose 6-phosphate <=> L-Glutamate + D-Glucosamine 6-phosphate (R00768, EC 2.6.1.16). Catalysed by glutamine---fructose-6-phosphate transaminase (isomerizing): Q433_01145.
* L-Glutamine => 5-Phosphoribosylamine. 5-Phosphoribosylamine + Diphosphate + L-Glutamate <=> L-Glutamine + 5-Phospho-alpha-D-ribose 1-diphosphate + H2O (R01072, EC 2.4.2.14). Catalysed by amidophosphoribosyltransferase: Q433_03680.
* (S)-1-Pyrroline-5-carboxylate <=> L-Glutamate. (S)-1-Pyrroline-5-carboxylate + NAD+ + 2 H2O <=> L-Glutamate + NADH + H+ (R00707, EC 1.2.1.88). Catalysed by 1-pyrroline-5-carboxylate dehydrogenase: Q433_01930, Q433_20810.
* (S)-1-Pyrroline-5-carboxylate <=> L-Glutamate. (S)-1-Pyrroline-5-carboxylate + NADP+ + 2 H2O <=> L-Glutamate + NADPH + H+ (R00708, EC 1.2.1.88). Catalysed by 1-pyrroline-5-carboxylate dehydrogenase: Q433_01930, Q433_20810.
* Pyruvate => L-Alanine. L-Alanine + NAD+ + H2O <=> Pyruvate + Ammonia + NADH + H+ (R00396, EC 1.4.1.1). Catalysed by alanine dehydrogenase: Q433_17465.
* 2-Oxosuccinamate => Oxaloacetate. 2-Oxosuccinamate + H2O <=> Oxaloacetate + Ammonia (R00348, EC 3.5.1.3). Catalysed by omega-amidase: Q433_07760.
* L-Aspartate <=> Oxaloacetate. L-Aspartate + 2-Oxoglutarate <=> Oxaloacetate + L-Glutamate (R00355, EC 2.6.1.1). Catalysed by aspartate aminotransferase: Q433_12195; aspartate aminotransferase: Q433_05420.
* L-Aspartate => Oxaloacetate. L-Aspartate + H2O + Oxygen <=> Oxaloacetate + Ammonia + Hydrogen peroxide (R00357, EC 1.4.3.16, 1.4.3.2). Catalysed by L-aspartate oxidase: Q433_15030; L-amino-acid oxidase: Q433_11340.
* L-Asparagine => L-Aspartate. L-Asparagine + H2O <=> L-Aspartate + Ammonia (R00485, EC 3.5.1.1). Catalysed by L-asparaginase: Q433_01645, Q433_12880.
* L-Aspartate => Fumarate. L-Aspartate <=> Fumarate + Ammonia (R00490, EC 4.3.1.1). Catalysed by aspartate ammonia-lyase: aspA (Q433_12875).
* L-Aspartate <=> L-Asparagine. ATP + L-Aspartate + L-Glutamine + H2O <=> AMP + Diphosphate + L-Asparagine + L-Glutamate (R00578, EC 6.3.5.4). Catalysed by asparagine synthase (glutamine-hydrolysing): Q433_06100, Q433_16565.
* L-Aspartate => N6-(1,2-Dicarboxyethyl)-AMP. GTP + IMP + L-Aspartate <=> GDP + Orthophosphate + N6-(1,2-Dicarboxyethyl)-AMP (R01135, EC 6.3.4.4). Catalysed by adenylosuccinate synthase: Q433_22300.
* N6-(1,2-Dicarboxyethyl)-AMP => Fumarate. N6-(1,2-Dicarboxyethyl)-AMP <=> Fumarate + AMP (R01083, EC 4.3.2.2). Catalysed by adenylosuccinate lyase: Q433_03655.
* L-Aspartate => N-Carbamoyl-L-aspartate. Carbamoyl phosphate + L-Aspartate <=> Orthophosphate + N-Carbamoyl-L-aspartate (R01397, EC 2.1.3.2). Catalysed by aspartate carbamoyltransferase catalytic subunit: Q433_08890.
* L-Aspartate => N-(L-Arginino)succinate. ATP + L-Citrulline + L-Aspartate <=> AMP + Diphosphate + N-(L-Arginino)succinate (R01954, EC 6.3.4.5). Catalysed by argininosuccinate synthase: Q433_15975.
* N-(L-Arginino)succinate => Fumarate. N-(L-Arginino)succinate <=> Fumarate + L-Arginine (R01086, EC 4.3.2.1). Catalysed by argininosuccinate lyase: Q433_15970.

The pathway described above: Alanine, aspartate and glutamate metabolism - Bacillus subtilis subsp. subtilis OH 131.1
KEGG pathway bsus00250
Class: Metabolism > Amino acid metabolism
